One subsystem of AGORA2 Escherichia coli KTE124, a genome-scale metabolic model of Escherichia coli KTE124, version 2.01: 3 reactions and 2 genes.

1. 3-oxoadipyl-CoA thiolase, EC 2.3.1.174
   CoA + 3-Oxoadipyl-CoA -> Acetyl-CoA + Succinyl-CoA  (cytosol)

2. 1,2-dihydrodihydroxybenzoate dehydrogenase, EC 1.3.1.25
   cis-1,2-dihydroxycyclohexa-3,5-diene-1-carboxylate + NAD+ -> Catechol + CO2 + H+ + NADH  (cytosol)
   Genes: WP_000347672.1

3. benzoylformate carboxy-lyase
   Benzoylformate + H+ <-> Benzaldehyde + CO2  (cytosol)
   Genes: WIM_RS0124660

Genes: WP_000347672.1, WIM_RS0124660

Subsystem: Benzoate degradation